# Chloroalkane and chloroalkene degradation - Lacticaseibacillus paracasei W56
KEGG pathway lcw00625
Organism: Lacticaseibacillus paracasei W56 (Prokaryotes > Bacteria > Bacilli > Lacticaseibacillus)
Projected from a reference pathway through KEGG orthologs, so not all of it need apply to this organism.
Class: Metabolism > Xenobiotics biodegradation and metabolism

## Reactions
* Chloroacetic acid => Glycolate. Chloroacetic acid + H2O <=> Glycolate + Hydrochloric acid (R05287, EC 3.8.1.2). Catalysed by 2-haloacid dehalogenase: yfnB (BN194_08780).
* trans-3-Chloro-2-propene-1-ol => trans-3-Chloroallyl aldehyde. trans-3-Chloro-2-propene-1-ol + NAD+ <=> trans-3-Chloroallyl aldehyde + NADH + H+ (R05233, EC 1.1.1.1). Catalysed by acetaldehyde dehydrogenase / alcohol dehydrogenase: ADH2 (BN194_08400).
* cis-3-Chloro-2-propene-1-ol => cis-3-Chloroallyl aldehyde. cis-3-Chloro-2-propene-1-ol + NAD+ <=> cis-3-Chloroallyl aldehyde + NADH + H+ (R05234, EC 1.1.1.1). Catalysed by acetaldehyde dehydrogenase / alcohol dehydrogenase: ADH2.
